# Cardiolipin Biosynthesis CL(i-12:0/i-12:0/i-22:0/i-22:0) (SMP0051366, PW052274)

Organism: Homo sapiens
Category: Disease

## Description
Cardiolipin (CL) is an important component of the inner mitochondrial membrane where it constitutes about 20% of the total lipid composition. It is essential for the optimal function of numerous enzymes that are involved in mitochondrial energy metabolism. (Wikipedia) Cardiolipin biosynthesis occurs mainly in the mitochondria, but there also exists an alternative synthesis route for CDP-diacylglycerol that takes place in the endoplasmic reticulum. This second route may supplement this pathway. All membrane-localized enzymes are coloured dark green in the image. First, dihydroxyacetone phosphate (or glycerone phosphate) from glycolysis is used by the cytosolic enzyme glycerol-3-phosphate dehydrogenase [NAD(+)] to synthesize sn-glycerol 3-phosphate. Second, the mitochondrial outer membrane enzyme glycerol-3-phosphate acyltransferase esterifies an acyl-group to the sn-1 position of sn-glycerol 3-phosphate to form 1-acyl-sn-glycerol 3-phosphate (lysophosphatidic acid or LPA). Third, the enzyme 1-acyl-sn-glycerol-3-phosphate acyltransferase converts LPA into phosphatidic acid (PA or 1,2-diacyl-sn-glycerol 3-phosphate) by esterifying an acyl-group to the sn-2 position of the glycerol backbone. PA is then transferred to the inner mitochondrial membrane to continue cardiolipin synthesis. Fourth, magnesium-dependent phosphatidate cytidylyltransferase catalyzes the conversion of PA into CDP-diacylglycerol. Fifth, CDP-diacylglycerol--glycerol-3-phosphate 3-phosphatidyltransferase synthesizes phosphatidylglycerophosphate (PGP). Sixth, phosphatidylglycerophosphatase and protein-tyrosine phosphatase dephosphorylates PGP to form phosphatidylglycerol (PG). Last, cardiolipin synthase catalyzes the synthesis of cardiolipin by transferring a phosphatidyl group from a second CDP-diacylglycerol to PG. It requires a divalent metal cation cofactor. Newly synthesized cardiolipins undergo remodeling, a process carried out by the enzyme tafazzin. A mutated tafazzin gene disrupts this post-synthetic remodeling and causes Barth syndrome (BTHS), an X-linked human disease (PMID: 16973164). BTHS patients seem to lack acyl specificity and consequently, many potential cardiolipin species can exist (PMID: 16226238).

## Proteins
Phosphatidate cytidylyltransferase 2 (CDS2, O95674); Cardiolipin synthase (CRLS1, Q9UJA2); CDP-diacylglycerol--glycerol-3-phosphate 3-phosphatidyltransferase, mitochondrial (PGS1, Q32NB8); Glycerol-3-phosphate acyltransferase 1, mitochondrial (GPAM, Q9HCL2); Glycerol-3-phosphate dehydrogenase [NAD(+)], cytoplasmic (GPD1, P21695); Phosphatidylglycerophosphatase and protein-tyrosine phosphatase 1 (PTPMT1, Q8WUK0); 1-acyl-sn-glycerol-3-phosphate acyltransferase epsilon (AGPAT5, Q9NUQ2)

## Metabolites
CDP-DG(i-12:0/i-12:0); CDP-DG(i-22:0/i-22:0); CL(i-12:0/i-12:0/i-22:0/i-22:0); Coenzyme A; Cytidine monophosphate; Cytidine triphosphate; Dihydroxyacetone phosphate; Glycerol 3-phosphate; Hydrogen Ion; Isododecanoyl-CoA; LPA(i-12:0/0:0); NAD; NADH; PA(i-12:0/i-12:0); PG(i-12:0/i-12:0); PGP(i-12:0/i-12:0); Phosphate; Pyrophosphate; Water

## Reactions
1. NADH + Dihydroxyacetone phosphate + Hydrogen Ion => NAD + Glycerol 3-phosphate; catalyst: Glycerol-3-phosphate dehydrogenase [NAD(+)], cytoplasmic (GPD1)
2. Isododecanoyl-CoA + Glycerol 3-phosphate => Coenzyme A + LPA(i-12:0/0:0); catalyst: Glycerol-3-phosphate acyltransferase 1, mitochondrial (GPAM)
3. LPA(i-12:0/0:0) + Isododecanoyl-CoA => Coenzyme A + PA(i-12:0/i-12:0); catalyst: 1-acyl-sn-glycerol-3-phosphate acyltransferase epsilon (AGPAT5)
4. PA(i-12:0/i-12:0) + Cytidine triphosphate => Pyrophosphate + CDP-DG(i-12:0/i-12:0); catalyst: Phosphatidate cytidylyltransferase 2 (CDS2); EC 2.7.7.41
5. CDP-DG(i-12:0/i-12:0) + Glycerol 3-phosphate => Cytidine monophosphate + PGP(i-12:0/i-12:0); catalyst: CDP-diacylglycerol--glycerol-3-phosphate 3-phosphatidyltransferase, mitochondrial (PGS1); EC 2.7.8.5
6. Water + PGP(i-12:0/i-12:0) => PG(i-12:0/i-12:0) + Phosphate; catalyst: Phosphatidylglycerophosphatase and protein-tyrosine phosphatase 1 (PTPMT1)
7. PG(i-12:0/i-12:0) + CDP-DG(i-22:0/i-22:0) => Cytidine monophosphate + CL(i-12:0/i-12:0/i-22:0/i-22:0); catalyst: Cardiolipin synthase (CRLS1)

## Linked pathways
Glycolysis via Dihydroxyacetone phosphate

## References
PMID 16678169, PMID 21173190, PMID 22409430, PMID 18238778, PMID 16460752, PMID 24549054, PMID 7772607, PMID 14702039, PMID 17974005